# De Novo Triacylglycerol Biosynthesis TG(i-20:0/13:0/a-13:0) (SMP0103726, PW104766)

Organism: Mus musculus
Category: Metabolic
Propagated by homology from PW040812

## Description
A triglyceride (TG, triacylglycerol, TAG, or triacylglyceride) is an ester derived from glycerol and three fatty acids. Triglycerides are the main constituents of body fat in humans and other animals, as well as vegetable fat. They are also present in the blood to enable the bidirectional transference of adipose fat and blood glucose from the liver, and are a major component of human skin oils (Wikipedia). De novo biosynthesis of triglycerides is also known as the phosphatidic acid pathway, and it is mainly associated with the liver and adipose tissue. All membrane-localized enzymes are coloured dark green in the image. First, dihydroxyacetone phosphate (or glycerone phosphate) from glycolysis is used by the cytosolic enzyme glycerol-3-phosphate dehydrogenase [NAD(+)] to synthesize sn-glycerol 3-phosphate. Second, the mitochondrial outer membrane enzyme glycerol-3-phosphate acyltransferase esterifies an acyl-group to the sn-1 position of sn-glycerol 3-phosphate to form 1-acyl-sn-glycerol 3-phosphate (lysophosphatidic acid or LPA). The next three steps are localized to the endoplasmic reticulum membrane. The enzyme 1-acyl-sn-glycerol-3-phosphate acyltransferase converts LPA into phosphatidic acid (1,2-diacyl-sn-glycerol 3-phosphate) by esterifying an acyl-group to the sn-2 position of the glycerol backbone. Next, magnesium-dependent phosphatidate phosphatase catalyzes the conversion of phosphatidic acid into diacylglycerol. Last, the enzyme diacylglycerol O-acyltransferase synthesizes triacylglycerol from diacylglycerol and a fatty acyl-CoA.

## Reactions
1. NADH + Dihydroxyacetone phosphate + Hydrogen Ion => NAD + Glycerol 3-phosphate; catalysed by Glycerol-3-phosphate dehydrogenase [NAD(+)], cytoplasmic (Gpd1)
2. Isoeicosanoyl-CoA + Glycerol 3-phosphate => Coenzyme A + LPA(i-20:0/0:0); catalysed by Glycerol-3-phosphate acyltransferase 1, mitochondrial (Gpam)
3. Transport: LPA(i-20:0/0:0) [Mitochondrial Outer Membrane] => LPA(i-20:0/0:0) [Endoplasmic Reticulum Membrane]
4. LPA(i-20:0/0:0) + Tridecanoyl-CoA => Coenzyme A + PA(i-20:0/13:0); catalysed by 1-acyl-sn-glycerol-3-phosphate acyltransferase beta (Agpat2)
5. Water + PA(i-20:0/13:0) => DG(i-20:0/13:0/0:0) + Phosphate; catalysed by Phosphatidate phosphatase LPIN1 (Lpin1)
6. Anteisotridecanoyl-CoA + DG(i-20:0/13:0/0:0) => Coenzyme A + TG(i-20:0/13:0/a-13:0); catalysed by Diacylglycerol O-acyltransferase 1 (Dgat1)

## Linked pathways
Glycolysis via Dihydroxyacetone phosphate

## Proteins
Diacylglycerol O-acyltransferase 1 (Dgat1, Q9Z2A7); Glycerol-3-phosphate acyltransferase 1, mitochondrial (Gpam, Q61586); Phosphatidate phosphatase LPIN1 (Lpin1, Q91ZP3); 1-acyl-sn-glycerol-3-phosphate acyltransferase beta (Agpat2, Q8K3K7); Glycerol-3-phosphate dehydrogenase [NAD(+)], cytoplasmic (Gpd1, P13707)

## Metabolites
Anteisotridecanoyl-CoA; Coenzyme A; DG(i-20:0/13:0/0:0); Dihydroxyacetone phosphate; Glycerol 3-phosphate; Hydrogen Ion; Isoeicosanoyl-CoA; LPA(i-20:0/0:0); NAD; NADH; PA(i-20:0/13:0); Phosphate; TG(i-20:0/13:0/a-13:0); Tridecanoyl-CoA; Water

## References
PMID 8944226